model_updatedBiggDatabase (BioSystemsUM/bit-analysis): Reactions with no subsystem (part 2 of 5)
Organism: an organism or community that the file does not name
655 reactions and 480 genes.

- h c H+ + nadph c Nicotinamide adenine dinucleotide phosphate - reduced + 3ocmrs7eACP c 3-oxo-cis-myristol-7-eoyl-[acyl-carrier protein] → 3hcmrs7eACP c (R)-3-hydroxy-cis-myristol-7-eoyl-[acyl-carrier protein] + nadp c Nicotinamide adenine dinucleotide phosphate in the cytosol. 3ocmrs7eACP c+h c+nadph c→3hcmrs7eACP c+nadp c (EC 1.1.1.100), encoded by NP_217373 or NP_218019 or NP_215999 or NP_215442 or NP_218047 or NP_215201 or YP_177905 or NP_215283 or NP_216230 or NP_215660 or NP_215866 or NP_216457 or NP_216444 or NP_218065 or NP_218076 or NP_218066 or NP_214662 or NP_217266 or NP_216518.
- h c H+ + nadph c Nicotinamide adenine dinucleotide phosphate - reduced + succoa c Succinyl-CoA ⇌ sucsal c Succinic semialdehyde + nadp c Nicotinamide adenine dinucleotide phosphate + coa c Coenzyme A in the cytosol. h c+nadph c+succoa c⇌coa c+nadp c+sucsal c (EC 1.2.1.76), encoded by NP_215267 or YP_177953 or NP_214972 or NP_214737 or NP_215282 or NP_214748 or NP_216247 or NP_217374.
- ppa c Propionate (n-C3:0) + atp c ATP C10H12N5O13P3 + coa c Coenzyme A → amp c AMP C10H12N5O7P + ppi c Diphosphate + ppcoa c Propanoyl-CoA in the cytosol. atp c+coa c+ppa c→amp c+ppcoa c+ppi c (EC 6.2.1.17), encoded by NP_216900 or NP_215574 or NP_214680 or NP_218184 or NP_214784 or NP_217021 or NP_217605.
- accoa c Acetyl-CoA + ppcoa c Propanoyl-CoA ⇌ 3optcoa c 3-Ocopentanoyl-CoA + coa c Coenzyme A in the cytosol. accoa c+ppcoa c⇌coa c+3optcoa c, encoded by NP_218073 or NP_218063 or NP_215374 or NP_215839 or NP_214757 or NP_215590.
- 3optcoa c 3-Ocopentanoyl-CoA + h c H+ + nadh c Nicotinamide adenine dinucleotide - reduced ⇌ nad c Nicotinamide adenine dinucleotide + 3hptcoa c 3-Hydroxypentoyl-CoA in the cytosol. h c+nadh c+3optcoa c⇌nad c+3hptcoa c, encoded by NP_214982 or YP_177829.
- dhlpro c Dihydrolipolprotein H2S2X + nad c Nicotinamide adenine dinucleotide → h c H+ + nadh c Nicotinamide adenine dinucleotide - reduced + lpro c Lipoylprotein S2X in the cytosol. nad c+dhlpro c→h c+nadh c+lpro c (EC 1.8.1.4), encoded by NP_217229 or NP_217820 or YP_177756 or YP_177910 or NP_214976.
- ocACP c Octanoyl-ACP (n-C8:0ACP) + h c H+ → ACP c Acyl carrier protein + octapb c Octanoate (protein bound) in the cytosol. h c+ocACP c→ACP c+octapb c, encoded by NP_216734.
- ACP c Acyl carrier protein + malcoa c Malonyl CoA C24H33N7O19P3S ⇌ malACP c Malonyl-[acyl-carrier protein] + coa c Coenzyme A in the cytosol. ACP c+malcoa c⇌coa c+malACP c (EC 2.3.1.86, 2.3.1.85, 2.3.1.39), encoded by NP_216759.
- pi c Phosphate + accoa c Acetyl-CoA ⇌ actp c Acetyl phosphate + coa c Coenzyme A in the cytosol. accoa c+pi c⇌actp c+coa c (EC 2.3.1.8), encoded by NP_214922.
- ac c Acetate + atp c ATP C10H12N5O13P3 ⇌ adp c ADP C10H12N5O10P2 + actp c Acetyl phosphate in the cytosol. ac c+atp c⇌actp c+adp c (EC 2.7.2.1, 2.7.2.15), encoded by NP_214923.
- accoa c Acetyl-CoA + btcoa c Butanoyl-CoA ⇌ 3ohcoa c 3-Oxohexanoyl-CoA + coa c Coenzyme A in the cytosol. accoa c+btcoa c⇌3ohcoa c+coa c (EC 2.3.1.9, 2.3.1.16), encoded by NP_218073 or NP_218063 or NP_215374 or NP_215839 or NP_214757 or NP_215590.
- h c H+ + nadh c Nicotinamide adenine dinucleotide - reduced + 3ohcoa c 3-Oxohexanoyl-CoA ⇌ 3hhcoa c (S)-3-Hydroxyhexanoyl-CoA + nad c Nicotinamide adenine dinucleotide in the cytosol. 3ohcoa c+h c+nadh c⇌3hhcoa c+nad c (EC 1.1.1.211, 1.1.1.35), encoded by NP_214982 or YP_177829.
- 3hhcoa c (S)-3-Hydroxyhexanoyl-CoA ⇌ hx2coa c Trans-Hex-2-enoyl-CoA + h2o c H2O H2O in the cytosol. 3hhcoa c⇌h2o c+hx2coa c (EC 4.2.1.17, 4.2.1.74), encoded by NP_215988 or NP_215420 or NP_215486 or NP_218033 or NP_214736 or NP_217555 or NP_218291 or NP_217195 or NP_217002 or NP_215586 or NP_215658 or NP_215062 or NP_215657 or YP_177745 or NP_218067.
- e3mmal c D-erythro-3-Methylmalate + nad c Nicotinamide adenine dinucleotide → nadh c Nicotinamide adenine dinucleotide - reduced + co2 c CO2 CO2 + 2obut c 2-Oxobutanoate in the cytosol. nad c+e3mmal c→2obut c+co2 c+nadh c, encoded by NP_217511.
- h c H+ + 2obut c 2-Oxobutanoate + pyr c Pyruvate → co2 c CO2 CO2 + 2ahbut c (S)-2-Aceto-2-hydroxybutanoate in the cytosol. 2obut c+h c+pyr c→2ahbut c+co2 c (EC 2.2.1.6), encoded by NP_214632 and NP_216336 and YP_177917 and NP_217987 and NP_217518.
- 2ahbut c (S)-2-Aceto-2-hydroxybutanoate → 3hmop c (R)-3-Hydroxy-3-methyl-2-oxopentanoate in the cytosol. 2ahbut c→3hmop c, encoded by NP_217517.
- h c H+ + nadph c Nicotinamide adenine dinucleotide phosphate - reduced + 3hmop c (R)-3-Hydroxy-3-methyl-2-oxopentanoate → 23dhmp c (R)-2,3-Dihydroxy-3-methylpentanoate + nadp c Nicotinamide adenine dinucleotide phosphate in the cytosol. h c+nadph c+3hmop c→23dhmp c+nadp c, encoded by NP_217517.
- h c H+ + nadph c Nicotinamide adenine dinucleotide phosphate - reduced + 2ahbut c (S)-2-Aceto-2-hydroxybutanoate ⇌ 23dhmp c (R)-2,3-Dihydroxy-3-methylpentanoate + nadp c Nicotinamide adenine dinucleotide phosphate in the cytosol. 2ahbut c+h c+nadph c⇌23dhmp c+nadp c (EC 1.1.1.86), encoded by NP_217517.
- 23dhmp c (R)-2,3-Dihydroxy-3-methylpentanoate → 3mop c (S)-3-Methyl-2-oxopentanoate + h2o c H2O H2O in the cytosol. 23dhmp c→3mop c+h2o c (EC 4.2.1.9), encoded by NP_214703.
- akg c 2-Oxoglutarate + ile L c L-Isoleucine ⇌ glu L c L-Glutamate + 3mop c (S)-3-Methyl-2-oxopentanoate in the cytosol. akg c+ile L c⇌3mop c+glu L c (EC 2.6.1.42), encoded by NP_216726.
- akg c 2-Oxoglutarate + acorn c N2-Acetyl-L-ornithine ⇌ glu L c L-Glutamate + acg5sa c N-Acetyl-L-glutamate 5-semialdehyde in the cytosol. acorn c+akg c⇌acg5sa c+glu L c (EC 2.6.1.11), encoded by NP_216171 or NP_216084 or NP_217105 or NP_217807 or NP_217846.
- h c H+ + glu L c L-Glutamate → 4abut c 4-Aminobutanoate + co2 c CO2 CO2 in the cytosol. glu L c+h c→4abut c+co2 c (EC 4.1.1.15), encoded by NP_217949.
- 4abut c 4-Aminobutanoate + akg c 2-Oxoglutarate → sucsal c Succinic semialdehyde + glu L c L-Glutamate in the cytosol. 4abut c+akg c→glu L c+sucsal c (EC 2.6.1.19), encoded by NP_216171 or NP_216084 or NP_217105 or NP_217807 or NP_217846.
- trnaglu c TRNA (Glu) + glu L c L-Glutamate + atp c ATP C10H12N5O13P3 → amp c AMP C10H12N5O7P + ppi c Diphosphate + glutrna c L-Glutamyl-tRNA(Glu) in the cytosol. atp c+glu L c+trnaglu c→amp c+glutrna c+ppi c (EC 6.1.1.17, 6.1.1.24), encoded by YP_177915.
- h c H+ + nadph c Nicotinamide adenine dinucleotide phosphate - reduced + glutrna c L-Glutamyl-tRNA(Glu) → trnaglu c TRNA (Glu) + nadp c Nicotinamide adenine dinucleotide phosphate + glu1sa c L-Glutamate 1-semialdehyde in the cytosol. glutrna c+h c+nadph c→glu1sa c+nadp c+trnaglu c (EC 1.2.1.70), encoded by NP_215023.
- glu1sa c L-Glutamate 1-semialdehyde ⇌ 5aop c 5-Amino-4-oxopentanoate in the cytosol. glu1sa c⇌5aop c (EC 5.4.3.8), encoded by NP_216084 or NP_215038.
- 2 5aop c 5-Amino-4-oxopentanoate → h c H+ + ppbng c Porphobilinogen + 2 h2o c H2O H2O in the cytosol. 2.05aop c→h c+2.0h2o c+ppbng c (EC 4.2.1.24), encoded by NP_215026.
- 2 h c H+ + 2 o2s c Superoxide anion → h2o2 c Hydrogen peroxide + o2 c O2 O2 in the cytosol. 2.0h c+2.0o2s c⇌h2o2 c+o2 c (EC 1.15.1.1), encoded by NP_218363. Closed in the default model.
- 2 h2o2 c Hydrogen peroxide → 2 h2o c H2O H2O + o2 c O2 O2 in the cytosol. 2.0h2o2 c→2.0h2o c+o2 c (EC 1.11.1.6, 1.11.1.21), encoded by NP_216424.
- h c H+ + nadh c Nicotinamide adenine dinucleotide - reduced + t3c5ddeceACP c Trans-3-cis-5-dodecenoyl-[acyl-carrier protein] → nad c Nicotinamide adenine dinucleotide + cddec5eACP c Cis-dodec-5-enoyl-[acyl-carrier protein] (n-C12:1) in the cytosol. h c+nadh c+t3c5ddeceACP c→cddec5eACP c+nad c (EC 1.3.1.9), encoded by NP_216000.
- mlthf c 5,10-Methylenetetrahydrofolate + nad c Nicotinamide adenine dinucleotide → nadh c Nicotinamide adenine dinucleotide - reduced + methf c 5,10-Methenyltetrahydrofolate in the cytosol. mlthf c+nad c→methf c+nadh c (EC 1.5.1.15), encoded by NP_217601 or NP_216381 or NP_216060 or NP_215566 or NP_215761.
- h c H+ + nadh c Nicotinamide adenine dinucleotide - reduced + toct2eACP c Trans-Oct-2-enoyl-[acyl-carrier protein] → ocACP c Octanoyl-ACP (n-C8:0ACP) + nad c Nicotinamide adenine dinucleotide in the cytosol. h c+nadh c+toct2eACP c→nad c+ocACP c, encoded by NP_216000.
- 3c2hmp c 3-Carboxy-2-hydroxy-4-methylpentanoate + nad c Nicotinamide adenine dinucleotide → h c H+ + nadh c Nicotinamide adenine dinucleotide - reduced + 3c4mop c 3-Carboxy-4-methyl-2-oxopentanoate in the cytosol. 3c2hmp c+nad c→3c4mop c+h c+nadh c (EC 1.1.1.85), encoded by NP_217511.
- h c H+ + nadph c Nicotinamide adenine dinucleotide phosphate - reduced + ogmeACP c 3-Oxo-glutaryl-[acyl-carrier protein] methyl ester → nadp c Nicotinamide adenine dinucleotide phosphate + hgmeACP c 3-Hydroxyglutaryl-[acyl-carrier protein] methyl ester in the cytosol. h c+nadph c+ogmeACP c→hgmeACP c+nadp c, encoded by NP_217373 or NP_215999 or NP_215442 or NP_218047 or NP_215201 or YP_177905 or NP_215283 or NP_216230 or NP_215660 or NP_215866 or NP_216457 or NP_216444 or NP_218065 or NP_218076 or NP_218066 or NP_214662 or NP_217266 or NP_216518.
- nadp c Nicotinamide adenine dinucleotide phosphate + g6p c D-Glucose 6-phosphate ⇌ h c H+ + nadph c Nicotinamide adenine dinucleotide phosphate - reduced + 6pgl c 6-phospho-D-glucono-1,5-lactone in the cytosol. g6p c+nadp c⇌6pgl c+h c+nadph c (EC 1.1.1.363, 1.1.1.49), encoded by NP_215963 or YP_177789.
- 6pgl c 6-phospho-D-glucono-1,5-lactone + h2o c H2O H2O → h c H+ + 6pgc c 6-Phospho-D-gluconate in the cytosol. 6pgl c+h2o c→6pgc c+h c (EC 3.1.1.31), encoded by NP_215961.
- nadp c Nicotinamide adenine dinucleotide phosphate + 6pgc c 6-Phospho-D-gluconate → nadph c Nicotinamide adenine dinucleotide phosphate - reduced + co2 c CO2 CO2 + ru5p D c D-Ribulose 5-phosphate in the cytosol. 6pgc c+nadp c→co2 c+nadph c+ru5p D c (EC 1.1.1.44, 1.1.1.351), encoded by NP_215638 or YP_177848.
- h c H+ + nadph c Nicotinamide adenine dinucleotide phosphate - reduced + pchlld exc c Excited protochlorophyllide → nadp c Nicotinamide adenine dinucleotide phosphate + chlld c Chlorophyllide a in the cytosol. h c+nadph c+pchlld exc c→nadp c+chlld c, encoded by NP_214817 or NP_214953 or NP_216779 or NP_214582.
- actACP c Acetoacetyl-ACP + h c H+ + nadph c Nicotinamide adenine dinucleotide phosphate - reduced ⇌ nadp c Nicotinamide adenine dinucleotide phosphate + 3haACP c (3R)-3-Hydroxyacyl-[acyl-carrier protein] in the cytosol. actACP c+h c+nadph c⇌3haACP c+nadp c (EC 1.1.1.100), encoded by NP_217373 or NP_215999 or NP_215442 or NP_218047 or NP_215201 or YP_177905 or NP_215283 or NP_215660 or NP_215866 or NP_216457 or NP_216444 or NP_218065 or NP_218076 or NP_218066 or NP_217266 or NP_216518.
- h c H+ + nadph c Nicotinamide adenine dinucleotide phosphate - reduced + 3ooctdACP c 3-Oxooctadecanoyl-[acyl-carrier protein] ⇌ 3hoctaACP c (R)-3-Hydroxyoctadecanoyl-[acyl-carrier protein] + nadp c Nicotinamide adenine dinucleotide phosphate in the cytosol. 3ooctdACP c+h c+nadph c⇌3hoctaACP c+nadp c (EC 1.1.1.100), encoded by NP_217373 or NP_218019 or NP_217601 or NP_215999 or NP_216060 or NP_215442 or NP_218047 or NP_215201 or YP_177905 or NP_215283 or NP_216230 or NP_215660 or NP_215866 or NP_216457 or NP_216444 or NP_216381 or NP_218065 or NP_218076 or NP_215566 or NP_218066 or NP_215761 or NP_214662 or NP_217266 or NP_216518.
- nadp c Nicotinamide adenine dinucleotide phosphate + g6p B c Beta D glucose 6 phosphate C6H11O9P → h c H+ + nadph c Nicotinamide adenine dinucleotide phosphate - reduced + 6pgl c 6-phospho-D-glucono-1,5-lactone in the cytosol. nadp c+g6p B c→6pgl c+h c+nadph c (EC 1.1.1.363, 1.1.1.49), encoded by NP_215963 or YP_177789.
- mpt c Molybdopterin + h c H+ + atp c ATP C10H12N5O13P3 → mptamp c Adenylated molybdopterin + ppi c Diphosphate in the cytosol. atp c+h c+mpt c→mptamp c+ppi c (EC 2.7.7.75), encoded by NP_215380.
- mptamp c Adenylated molybdopterin + moco c Molybdenum cofactor → amp c AMP C10H12N5O7P + cu2 c Copper + bmoco c Bis-molybdenum cofactor in the cytosol. moco c+mptamp c→amp c+bmoco c+cu2 c, encoded by YP_177725 or YP_177776.
- mptamp c Adenylated molybdopterin + 2 h c H+ + mobd c Molybdate → amp c AMP C10H12N5O7P + moco c Molybdenum cofactor + cu2 c Copper + h2o c H2O H2O in the cytosol. 2.0h c+mobd c+mptamp c→amp c+cu2 c+h2o c+moco c, encoded by YP_177725 or YP_177776.
- mptamp c Adenylated molybdopterin + wco c Tungsten binding cofactor → amp c AMP C10H12N5O7P + cu2 c Copper + bwco c Tungsten bispterin cofactor in the cytosol. mptamp c+wco c→amp c+bwco c+cu2 c, encoded by YP_177725 or YP_177776.
- mptamp c Adenylated molybdopterin + 2 h c H+ + tungs c Tungstate → amp c AMP C10H12N5O7P + cu2 c Copper + wco c Tungsten binding cofactor + h2o c H2O H2O in the cytosol. 2.0h c+mptamp c+tungs c→amp c+cu2 c+h2o c+wco c, encoded by YP_177725 or YP_177776.
- ocACP c Octanoyl-ACP (n-C8:0ACP) + h c H+ + malACP c Malonyl-[acyl-carrier protein] → co2 c CO2 CO2 + ACP c Acyl carrier protein + 3odecACP c 3-Oxodecanoyl-[acyl-carrier protein] in the cytosol. h c+malACP c+ocACP c→3odecACP c+ACP c+co2 c (EC 2.3.1.86), encoded by NP_216761 or NP_216762 or NP_216898 or NP_215696 or NP_217463 or NP_215047.
- h c H+ + nadph c Nicotinamide adenine dinucleotide phosphate - reduced + 3odecACP c 3-Oxodecanoyl-[acyl-carrier protein] ⇌ nadp c Nicotinamide adenine dinucleotide phosphate + 3hdecACP c (R)-3-Hydroxydecanoyl-[acyl-carrier protein] in the cytosol. 3odecACP c+h c+nadph c⇌3hdecACP c+nadp c (EC 1.1.1.100, 2.3.1.86, 2.3.1.85), encoded by NP_217373 or NP_218019 or NP_217601 or NP_215999 or NP_216060 or NP_215442 or NP_218047 or NP_215201 or YP_177905 or NP_215283 or NP_216230 or NP_215660 or NP_215866 or NP_216457 or NP_216444 or NP_216381 or NP_218065 or NP_218076 or NP_215566 or NP_218066 or NP_215761 or NP_214662 or NP_217266 or NP_216518.
- gcald c Glycolaldehyde + nadp c Nicotinamide adenine dinucleotide phosphate + h2o c H2O H2O → 2 h c H+ + nadph c Nicotinamide adenine dinucleotide phosphate - reduced + glyclt c Glycolate C2H3O3 in the cytosol. gcald c+h2o c+nadp c→glyclt c+2.0h c+nadph c, encoded by NP_214737 or NP_215282 or NP_214748 or NP_214661.
- glyclt c Glycolate C2H3O3 + o2 c O2 O2 → h2o2 c Hydrogen peroxide + glx c Glyoxylate in the cytosol. glyclt c+o2 c→glx c+h2o2 c (EC 1.1.3.15), encoded by NP_215773 or NP_214675.
- h c H+ + nadh c Nicotinamide adenine dinucleotide - reduced + glx c Glyoxylate → nad c Nicotinamide adenine dinucleotide + glyclt c Glycolate C2H3O3 in the cytosol. glx c+h c+nadh c→glyclt c+nad c (EC 1.1.1.79, 1.1.1.29, 1.1.1.26), encoded by NP_215773 or NP_214675.
- gly c Glycine + nad c Nicotinamide adenine dinucleotide + thf c 5,6,7,8-Tetrahydrofolate → nadh c Nicotinamide adenine dinucleotide - reduced + co2 c CO2 CO2 + mlthf c 5,10-Methylenetetrahydrofolate + nh4 c Ammonium in the cytosol. gly c+nad c+thf c→co2 c+mlthf c+nadh c+nh4 c (EC 1.8.1.4, 1.4.4.2, 2.1.2.10), encoded by NP_216727 and NP_216342 and NP_216348.
- 3mob c 3-Methyl-2-oxobutanoate + mlthf c 5,10-Methylenetetrahydrofolate + h2o c H2O H2O → thf c 5,6,7,8-Tetrahydrofolate + 2dhp c 2-Dehydropantoate in the cytosol. 3mob c+h2o c+mlthf c→2dhp c+thf c (EC 2.1.2.11), encoded by NP_216741.
- h c H+ + nadph c Nicotinamide adenine dinucleotide phosphate - reduced + 2dhp c 2-Dehydropantoate → nadp c Nicotinamide adenine dinucleotide phosphate + pant R c (R)-Pantoate in the cytosol. 2dhp c+h c+nadph c→nadp c+pant R c (EC 1.1.1.169), encoded by NP_217517.
- h c H+ + nadph c Nicotinamide adenine dinucleotide phosphate - reduced + 2h3oppan c 2-Hydroxy-3-oxopropanoate ⇌ glyc R c (R)-Glycerate + nadp c Nicotinamide adenine dinucleotide phosphate in the cytosol. 2h3oppan c+h c+nadph c⇌glyc R c+nadp c, encoded by NP_215265.
- glyald c D-Glyceraldehyde + nad c Nicotinamide adenine dinucleotide + h2o c H2O H2O ⇌ 2 h c H+ + nadh c Nicotinamide adenine dinucleotide - reduced + glyc R c (R)-Glycerate in the cytosol. glyald c+h2o c+nad c⇌glyc R c+2.0h c+nadh c (EC 1.2.1.3), encoded by YP_177953 or NP_214972 or NP_214737 or NP_215282 or NP_214748 or NP_214661.
- h c H+ + ggdp c Geranylgeranyl diphosphate C20H33O7P2 + 5 ipdp c Isopentenyl diphosphate → npdp c All-trans-Nonaprenyl diphosphate + 5 ppi c Diphosphate in the cytosol. h c+5.0ipdp c+ggdp c→5.0ppi c+npdp c, encoded by NP_215504 or NP_215076.
- h c H+ + ps120 c Phosphatidylserine (didodecanoyl, n-C12:0) → co2 c CO2 CO2 + pe120 c Phosphatidylethanolamine (didodecanoyl, n-C12:0) in the cytosol. h c+ps120 c→co2 c+pe120 c (EC 4.1.1.65), encoded by NP_214951.
- h c H+ + pep c Phosphoenolpyruvate + udp c UDP C9H11N2O12P2 → utp c UTP C9H11N2O15P3 + pyr c Pyruvate in the cytosol. h c+pep c+udp c→pyr c+utp c (EC 2.7.1.40), encoded by NP_216133.
- nad c Nicotinamide adenine dinucleotide + lac D c D-Lactate ⇌ h c H+ + nadh c Nicotinamide adenine dinucleotide - reduced + pyr c Pyruvate in the cytosol. lac D c+nad c⇌h c+nadh c+pyr c (EC 1.1.1.28), encoded by NP_215242.
- h c H+ + ps161 c Phosphatidylserine (dihexadec-9-enoyl, n-C16:1) → co2 c CO2 CO2 + pe161 c Phosphatidylethanolamine (dihexadec-9enoyl, n-C16:1) in the cytosol. h c+ps161 c→co2 c+pe161 c (EC 4.1.1.65), encoded by NP_214951.
- h c H+ + nadph c Nicotinamide adenine dinucleotide phosphate - reduced + tmrs2eACP c Trans-Tetradec-2-enoyl-[acyl-carrier protein] → nadp c Nicotinamide adenine dinucleotide phosphate + myrsACP c Myristoyl-ACP (n-C14:0ACP) in the cytosol. h c+nadph c+tmrs2eACP c→myrsACP c+nadp c (EC 2.3.1.86), encoded by NP_216000.
- h c H+ + malACP c Malonyl-[acyl-carrier protein] + myrsACP c Myristoyl-ACP (n-C14:0ACP) → co2 c CO2 CO2 + 3opalmACP c 3-Oxohexadecanoyl-[acyl-carrier protein] + ACP c Acyl carrier protein in the cytosol. h c+malACP c+myrsACP c→3opalmACP c+ACP c+co2 c (EC 2.3.1.86), encoded by NP_216761 or NP_216762 or NP_216898 or NP_215696 or NP_217463 or NP_215047.
- h c H+ + nadph c Nicotinamide adenine dinucleotide phosphate - reduced + 3opalmACP c 3-Oxohexadecanoyl-[acyl-carrier protein] ⇌ 3hpalmACP c R-3-hydroxypalmitoyl-[acyl-carrier protein] + nadp c Nicotinamide adenine dinucleotide phosphate in the cytosol. 3opalmACP c+h c+nadph c⇌3hpalmACP c+nadp c (EC 1.1.1.100, 2.3.1.86, 2.3.1.85), encoded by NP_217373 or NP_218019 or NP_217601 or NP_215999 or NP_216060 or NP_215442 or NP_218047 or NP_215201 or YP_177905 or NP_215283 or NP_216230 or NP_215660 or NP_215866 or NP_216457 or NP_216444 or NP_216381 or NP_218065 or NP_218076 or NP_215566 or NP_218066 or NP_215761 or NP_214662 or NP_217266 or NP_216518.
- pi c Phosphate + nadp c Nicotinamide adenine dinucleotide phosphate + aspsa c L-Aspartate 4-semialdehyde ⇌ 4pasp c 4-Phospho-L-aspartate + h c H+ + nadph c Nicotinamide adenine dinucleotide phosphate - reduced in the cytosol. aspsa c+nadp c+pi c⇌4pasp c+h c+nadph c (EC 1.2.1.11), encoded by NP_218225.
- asp L c L-Aspartate + atp c ATP C10H12N5O13P3 ⇌ 4pasp c 4-Phospho-L-aspartate + adp c ADP C10H12N5O10P2 in the cytosol. asp L c+atp c⇌4pasp c+adp c (EC 2.7.2.4), encoded by NP_218226.
- h c H+ + nadph c Nicotinamide adenine dinucleotide phosphate - reduced + dtdprham c DTDP-4-dehydro-beta-L-rhamnose → nadp c Nicotinamide adenine dinucleotide phosphate + dtdprmn c DTDP-L-rhamnose in the cytosol. h c+nadph c+dtdprham c→dtdprmn c+nadp c, encoded by NP_217783.
- nadph c Nicotinamide adenine dinucleotide phosphate - reduced + hg2 c Mercury charged 2 Hg ⇌ h c H+ + nadp c Nicotinamide adenine dinucleotide phosphate + hg0 c Mercury (uncharged) in the cytosol. hg2 c+nadph c⇌h c+nadp c+hg0 c, encoded by NP_217229 or NP_217820 or YP_177756 or YP_177910 or NP_214976.
- h c H+ + malACP c Malonyl-[acyl-carrier protein] + gmeACP c Glutaryl-[acyl-carrier protein] methyl ester → co2 c CO2 CO2 + ACP c Acyl carrier protein + opmeACP c 3-Oxo-pimeloyl-[acyl-carrier protein] methyl ester in the cytosol. gmeACP c+h c+malACP c→ACP c+co2 c+opmeACP c, encoded by NP_216761 or NP_216762 or NP_216898 or NP_215696 or NP_217463.
- h c H+ + nadph c Nicotinamide adenine dinucleotide phosphate - reduced + opmeACP c 3-Oxo-pimeloyl-[acyl-carrier protein] methyl ester → nadp c Nicotinamide adenine dinucleotide phosphate + hpmeACP c 3-Hydroxypimeloyl-[acyl-carrier protein] methyl ester in the cytosol. h c+nadph c+opmeACP c→hpmeACP c+nadp c, encoded by NP_217373 or NP_215999 or NP_215442 or NP_218047 or NP_215201 or YP_177905 or NP_215283 or NP_216230 or NP_215660 or NP_215866 or NP_216457 or NP_216444 or NP_218065 or NP_218076 or NP_218066 or NP_214662 or NP_217266 or NP_216518.
- 2 h c H+ + nadph c Nicotinamide adenine dinucleotide phosphate - reduced + 1p3h5c c L 1 Pyrroline 3 hydroxy 5 carboxylate C5H6NO3 ⇌ 4hpro LT c Trans 4 Hydroxy L proline C5H9NO3 + nadp c Nicotinamide adenine dinucleotide phosphate in the cytosol. 2.0h c+nadph c+1p3h5c c⇌nadp c+4hpro LT c (EC 1.5.1.2, 1.5.1.12), encoded by NP_215014.
- h c H+ + nadph c Nicotinamide adenine dinucleotide phosphate - reduced + aacoa c Acetoacetyl-CoA ⇌ 3hbcoa R c (R)-3-Hydroxybutyryl-CoA + nadp c Nicotinamide adenine dinucleotide phosphate in the cytosol. aacoa c+h c+nadph c⇌nadp c+3hbcoa R c (EC 1.1.1.36), encoded by NP_215866 or NP_217373 or NP_215999 or NP_216444 or NP_218076 or NP_215283 or NP_216230 or NP_214662 or NP_215660 or NP_216518.
- h c H+ + nadph c Nicotinamide adenine dinucleotide phosphate - reduced + 3omrsACP c 3-Oxotetradecanoyl-[acyl-carrier protein] ⇌ nadp c Nicotinamide adenine dinucleotide phosphate + 3hmrsACP c (R)-3-Hydroxytetradecanoyl-[acyl-carrier protein] in the cytosol. 3omrsACP c+h c+nadph c⇌3hmrsACP c+nadp c (EC 1.1.1.100, 2.3.1.86, 2.3.1.85), encoded by NP_217373 or NP_218019 or NP_217601 or NP_215999 or NP_216060 or NP_215442 or NP_218047 or NP_215201 or YP_177905 or NP_215283 or NP_216230 or NP_215660 or NP_215866 or NP_216457 or NP_216444 or NP_216381 or NP_218065 or NP_218076 or NP_215566 or NP_218066 or NP_215761 or NP_214662 or NP_217266 or NP_216518.
- h c H+ + nadph c Nicotinamide adenine dinucleotide phosphate - reduced + glyald c D-Glyceraldehyde ⇌ glyc c Glycerol + nadp c Nicotinamide adenine dinucleotide phosphate in the cytosol. glyald c+h c+nadph c⇌glyc c+nadp c (EC 1.1.1.72, 1.1.1.2, 1.1.1.21, 1.1.1.372), encoded by NP_217487.
- glyc c Glycerol + atp c ATP C10H12N5O13P3 → adp c ADP C10H12N5O10P2 + h c H+ + glyc3p c Glycerol 3-phosphate in the cytosol. atp c+glyc c→adp c+glyc3p c+h c (EC 2.7.1.30), encoded by NP_218213.
- glyc3p c Glycerol 3-phosphate + cdpdddecg c CDP-1,2-didodecanoylglycerol → h c H+ + cmp c CMP C9H12N3O8P + pgp120 c Phosphatidylglycerophosphate (didodecanoyl, n-C12:0) in the cytosol. cdpdddecg c+glyc3p c→cmp c+h c+pgp120 c (EC 2.7.8.5), encoded by NP_217262.
- cmp c CMP C9H12N3O8P + atp c ATP C10H12N5O13P3 ⇌ adp c ADP C10H12N5O10P2 + cdp c CDP C9H12N3O11P2 in the cytosol. atp c+cmp c⇌adp c+cdp c (EC 2.7.4.25, 2.7.4.14), encoded by NP_216228.
- cdp c CDP C9H12N3O11P2 + trdrd c Reduced thioredoxin → dcdp c DCDP C9H12N3O10P2 + trdox c Oxidized thioredoxin + h2o c H2O H2O in the cytosol. cdp c+trdrd c→dcdp c+h2o c+trdox c (EC 1.17.4.1), encoded by NP_215084.
- dcmp c DCMP C9H12N3O7P + atp c ATP C10H12N5O13P3 ⇌ adp c ADP C10H12N5O10P2 + dcdp c DCDP C9H12N3O10P2 in the cytosol. atp c+dcmp c⇌adp c+dcdp c (EC 2.7.4.25, 2.7.4.14, 2.7.4.13), encoded by NP_216228.
- dcdp c DCDP C9H12N3O10P2 + atp c ATP C10H12N5O13P3 ⇌ adp c ADP C10H12N5O10P2 + dctp c DCTP C9H12N3O13P3 in the cytosol. atp c+dcdp c⇌adp c+dctp c (EC 2.7.4.6), encoded by NP_216961.
- h c H+ + dctp c DCTP C9H12N3O13P3 + h2o c H2O H2O → dutp c DUTP C9H11N2O14P3 + nh4 c Ammonium in the cytosol. dctp c+h c+h2o c→dutp c+nh4 c (EC 3.5.4.13), encoded by NP_214835.
- dudp c DUDP C9H11N2O11P2 + atp c ATP C10H12N5O13P3 ⇌ adp c ADP C10H12N5O10P2 + dutp c DUTP C9H11N2O14P3 in the cytosol. atp c+dudp c⇌adp c+dutp c (EC 2.7.4.6), encoded by NP_216961.
- dutp c DUTP C9H11N2O14P3 + h2o c H2O H2O → h c H+ + dump c DUMP C9H11N2O8P + ppi c Diphosphate in the cytosol. dutp c+h2o c→dump c+h c+ppi c (EC 3.6.1.9, 3.6.1.23), encoded by NP_217213.
- h c H+ + nadph c Nicotinamide adenine dinucleotide phosphate - reduced + t3c9palmeACP c Trans-3-cis-9-palmitoleoyl-[acyl-carrier protein] → hdeACP c Cis-hexadec-9-enoyl-[acyl-carrier protein] (n-C16:1) + nadp c Nicotinamide adenine dinucleotide phosphate in the cytosol. h c+nadph c+t3c9palmeACP c→hdeACP c+nadp c (EC 1.3.1.10), encoded by NP_216000.
- 3dhsk c 3-Dehydroshikimate + h c H+ + nadph c Nicotinamide adenine dinucleotide phosphate - reduced ⇌ nadp c Nicotinamide adenine dinucleotide phosphate + skm c Shikimate in the cytosol. 3dhsk c+h c+nadph c⇌nadp c+skm c (EC 1.1.1.282, 1.1.1.25), encoded by NP_217068.
- h c H+ + nadph c Nicotinamide adenine dinucleotide phosphate - reduced + dhf c 7,8-Dihydrofolate ⇌ nadp c Nicotinamide adenine dinucleotide phosphate + thf c 5,6,7,8-Tetrahydrofolate in the cytosol. dhf c+h c+nadph c⇌nadp c+thf c (EC 1.5.1.3), encoded by NP_215723 or YP_177997 or NP_217279.
- sucsal c Succinic semialdehyde + nadp c Nicotinamide adenine dinucleotide phosphate + h2o c H2O H2O → 2 h c H+ + nadph c Nicotinamide adenine dinucleotide phosphate - reduced + succ c Succinate in the cytosol. h2o c+nadp c+sucsal c→2.0h c+nadph c+succ c (EC 1.2.1.79, 1.2.1.16), encoded by NP_215267 or YP_177953 or NP_214972 or NP_214737 or NP_215282 or NP_214748 or NP_214661 or NP_216247 or NP_217374.
- h c H+ + nadh c Nicotinamide adenine dinucleotide - reduced + glyald c D-Glyceraldehyde ⇌ glyc c Glycerol + nad c Nicotinamide adenine dinucleotide in the cytosol. glyald c+h c+nadh c⇌glyc c+nad c (EC 1.1.1.72, 1.1.1.21), encoded by YP_177754 or NP_216775 or YP_177699 or NP_217602.
- acald c Acetaldehyde + nad c Nicotinamide adenine dinucleotide + h2o c H2O H2O → ac c Acetate + 2 h c H+ + nadh c Nicotinamide adenine dinucleotide - reduced in the cytosol. acald c+h2o c+nad c→ac c+2.0h c+nadh c (EC 1.2.1.5, 1.2.1.3), encoded by YP_177953 or NP_215267 or NP_214972 or NP_214737 or NP_215282 or NP_214748 or NP_214661.
- achms c O Acetyl L homoserine C6H11NO4 + h2s c Hydrogen sulfide ⇌ ac c Acetate + hcys L c L-Homocysteine in the cytosol. h2s c+achms c⇌ac c+hcys L c, encoded by NP_214905 or NP_215595 or NP_217857.
- ac c Acetate + atp c ATP C10H12N5O13P3 + coa c Coenzyme A → amp c AMP C10H12N5O7P + accoa c Acetyl-CoA + ppi c Diphosphate in the cytosol. ac c+atp c+coa c→accoa c+amp c+ppi c (EC 6.2.1.1), encoded by NP_216900 or NP_215574 or NP_218184 or NP_214680 or NP_214784 or NP_217021 or NP_217605.
- accoa c Acetyl-CoA + gam1p c D-Glucosamine 1-phosphate → h c H+ + acgam1p c N-Acetyl-D-glucosamine 1-phosphate + coa c Coenzyme A in the cytosol. accoa c+gam1p c→acgam1p c+coa c+h c (EC 2.3.1.4, 2.3.1.157), encoded by NP_215534.
- utp c UTP C9H11N2O15P3 + h c H+ + acgam1p c N-Acetyl-D-glucosamine 1-phosphate → uacgam c UDP-N-acetyl-D-glucosamine + ppi c Diphosphate in the cytosol. acgam1p c+h c+utp c→ppi c+uacgam c (EC 2.7.7.23), encoded by NP_215534.
- uacgam c UDP-N-acetyl-D-glucosamine + uagmda c Undecaprenyl-diphospho-N-acetylmuramoyl-L-alanyl-D-glutamyl-meso-2,6-diaminopimeloyl-D-alanyl-D-alanine → uaagmda c Undecaprenyl-diphospho-N-acetylmuramoyl-(N-acetylglucosamine)-L-ala-D-glu-meso-2,6-diaminopimeloyl-D-ala-D-ala + h c H+ + udp c UDP C9H11N2O12P2 in the cytosol. uacgam c+uagmda c→h c+uaagmda c+udp c (EC 2.4.1.227), encoded by NP_216669.
- 4hbald c 4-Hydroxybenzaldehyde + nad c Nicotinamide adenine dinucleotide + h2o c H2O H2O ⇌ 2 h c H+ + nadh c Nicotinamide adenine dinucleotide - reduced + 4hbz c 4-Hydroxybenzoate in the cytosol. h2o c+nad c+4hbald c⇌4hbz c+2.0h c+nadh c (EC 1.2.1.64, 1.2.1.28), encoded by NP_215267 or YP_177953 or NP_214972 or NP_215703 or NP_214737 or NP_215282 or NP_214748 or NP_216247 or NP_217374.
- 4hbz c 4-Hydroxybenzoate + atp c ATP C10H12N5O13P3 + coa c Coenzyme A → amp c AMP C10H12N5O7P + ppi c Diphosphate + 4hbzcoa c 4 hydroxybenoyl CoA C28H36N7O18P3S in the cytosol. 4hbz c+atp c+coa c→amp c+ppi c+4hbzcoa c (EC 6.2.1.27), encoded by NP_216900 or NP_214633 or NP_215574 or NP_214728 or NP_215065 or NP_218078 or NP_214680 or NP_218184 or YP_177983 or NP_214784 or NP_217021 or NP_217605.
- 6 h c H+ + fdxr 42 c Ferredoxin (reduced form 4:2) + 4hbzcoa c 4 hydroxybenoyl CoA C28H36N7O18P3S → fdxo 42 c Ferredoxin (oxidized form 4:2) + benzcoa c Benzoyl-CoA + h2o c H2O H2O in the cytosol. 6.0h c+4hbzcoa c+fdxr 42 c→h2o c+benzcoa c+fdxo 42 c, encoded by NP_214889 and NP_214887 and NP_214888.
- akg c 2-Oxoglutarate + h c H+ + nadh c Nicotinamide adenine dinucleotide - reduced + gln L c L-Glutamine → 2 glu L c L-Glutamate + nad c Nicotinamide adenine dinucleotide in the cytosol. akg c+gln L c+h c+nadh c→2.0glu L c+nad c (EC 1.4.1.14), encoded by NP_218375 and NP_218376.
- akg c 2-Oxoglutarate + cys L c L-Cysteine ⇌ glu L c L-Glutamate + mercppyr c Mercaptopyruvate in the cytosol. akg c+cys L c⇌glu L c+mercppyr c (EC 2.6.1.1, 2.6.1.3), encoded by NP_218082 or NP_214851 or NP_215373.
- akg c 2-Oxoglutarate + trp L c L-Tryptophan ⇌ indpyr c Indolepyruvate C11H8NO3 + glu L c L-Glutamate in the cytosol. akg c+trp L c⇌glu L c+indpyr c (EC 2.6.1.27), encoded by NP_214851.
- akg c 2-Oxoglutarate + tyr L c L-Tyrosine ⇌ glu L c L-Glutamate + 34hpp c 3-(4-Hydroxyphenyl)pyruvate in the cytosol. akg c+tyr L c⇌34hpp c+glu L c (EC 2.6.1.57, 2.6.1.5, 2.6.1.1, 2.6.1.9), encoded by NP_218082 or YP_177823 or NP_214851 or NP_215373 or NP_218289.
- akg c 2-Oxoglutarate + sl26da c N-Succinyl-LL-2,6-diaminoheptanedioate ⇌ glu L c L-Glutamate + sl2a6o c N-Succinyl-2-L-amino-6-oxoheptanedioate in the cytosol. akg c+sl26da c⇌glu L c+sl2a6o c (EC 2.6.1.17), encoded by NP_218082 or NP_214851 or NP_215373 or NP_215694.
- akg c 2-Oxoglutarate + val L c L-Valine ⇌ 3mob c 3-Methyl-2-oxobutanoate + glu L c L-Glutamate in the cytosol. akg c+val L c⇌3mob c+glu L c (EC 2.6.1.6, 2.6.1.42), encoded by NP_216726.
- 3mob c 3-Methyl-2-oxobutanoate + nad c Nicotinamide adenine dinucleotide + coa c Coenzyme A → nadh c Nicotinamide adenine dinucleotide - reduced + ibcoa c Isobutyryl-CoA + co2 c CO2 CO2 in the cytosol. 3mob c+coa c+nad c→co2 c+nadh c+ibcoa c (EC 1.2.1.25), encoded by NP_217012 and NP_217011 and NP_217013 and NP_217229 and NP_217820 and YP_177756 and YP_177910 and NP_214976.
- bzalc c Benzyl alcohol + nad c Nicotinamide adenine dinucleotide ⇌ h c H+ + nadh c Nicotinamide adenine dinucleotide - reduced + bzal c Benzaldehyde in the cytosol. nad c+bzalc c⇌h c+nadh c+bzal c (EC 1.1.1.1, 1.1.1.21, 1.1.1.90), encoded by NP_216411 or NP_218243.
- nad c Nicotinamide adenine dinucleotide + bzal c Benzaldehyde + h2o c H2O H2O ⇌ 2 h c H+ + nadh c Nicotinamide adenine dinucleotide - reduced + bz c Benzoate in the cytosol. h2o c+nad c+bzal c⇌2.0h c+nadh c+bz c (EC 1.2.1.29, 1.2.1.28), encoded by NP_215267 or YP_177953 or NP_214972 or NP_215703 or NP_214737 or NP_215282 or NP_214748 or NP_216247 or NP_217374.
- 4 h c H+ + bz c Benzoate + atp c ATP C10H12N5O13P3 + coa c Coenzyme A → amp c AMP C10H12N5O7P + ppi c Diphosphate + benzcoa c Benzoyl-CoA in the cytosol. atp c+coa c+4.0h c+bz c→amp c+ppi c+benzcoa c (EC 6.2.1.25), encoded by NP_216900 or NP_214633 or NP_215574 or NP_214728 or NP_215065 or NP_218078 or NP_214680 or NP_218184 or YP_177983 or NP_214784 or NP_217021 or NP_217605.
- h c H+ + nadph c Nicotinamide adenine dinucleotide phosphate - reduced + but2eACP c But-2-enoyl-[acyl-carrier protein] → nadp c Nicotinamide adenine dinucleotide phosphate + butACP c Butyryl-ACP (n-C4:0ACP) in the cytosol. but2eACP c+h c+nadph c→butACP c+nadp c (EC 2.3.1.86), encoded by NP_216000.
- etoh c Ethanol + nadp c Nicotinamide adenine dinucleotide phosphate ⇌ acald c Acetaldehyde + h c H+ + nadph c Nicotinamide adenine dinucleotide phosphate - reduced in the cytosol. etoh c+nadp c⇌acald c+h c+nadph c (EC 1.1.1.71, 1.1.1.1, 1.1.1.2, 1.1.1.21, 1.1.1.184), encoded by NP_217487.
- acald c Acetaldehyde + h c H+ + nadh c Nicotinamide adenine dinucleotide - reduced ⇌ etoh c Ethanol + nad c Nicotinamide adenine dinucleotide in the cytosol. acald c+h c+nadh c⇌etoh c+nad c (EC 1.1.1.71, 1.1.1.1), encoded by YP_177754 or NP_216775 or YP_177699 or NP_217602.
- dhlam_c_Dihydrolipoamide C8H17NOS2 + nad c Nicotinamide adenine dinucleotide → h c H+ + nadh c Nicotinamide adenine dinucleotide - reduced + lpam_c_Lipoamide C8H15NOS2 in the cytosol. nad c+dhlam c→h c+nadh c+lpam c (EC 1.8.1.4), encoded by NP_217229 or NP_217820 or YP_177756 or YP_177910 or NP_214976.
- 2cpr5p c 1-(2-Carboxyphenylamino)-1-deoxy-D-ribulose 5-phosphate + h c H+ → co2 c CO2 CO2 + 3ig3p c C'-(3-Indolyl)-glycerol 3-phosphate + h2o c H2O H2O in the cytosol. 2cpr5p c+h c→3ig3p c+co2 c+h2o c (EC 4.1.1.48), encoded by NP_216127.
- ser L c L-Serine + 3ig3p c C'-(3-Indolyl)-glycerol 3-phosphate → g3p c Glyceraldehyde 3-phosphate + trp L c L-Tryptophan + h2o c H2O H2O in the cytosol. 3ig3p c+ser L c→g3p c+h2o c+trp L c (EC 4.2.1.20), encoded by NP_216128 and NP_216129.
- xu5p D c D-Xylulose 5-phosphate + e4p c D-Erythrose 4-phosphate ⇌ g3p c Glyceraldehyde 3-phosphate + f6p c D-Fructose 6-phosphate in the cytosol. e4p c+xu5p D c⇌f6p c+g3p c (EC 2.2.1.1), encoded by NP_215965.
- g6p B c Beta D glucose 6 phosphate C6H11O9P ⇌ f6p c D-Fructose 6-phosphate in the cytosol. g6p B c⇌f6p c (EC 5.3.1.9), encoded by NP_215461.
- f6p c D-Fructose 6-phosphate + gln L c L-Glutamine → gam6p c D-Glucosamine 6-phosphate + glu L c L-Glutamate in the cytosol. f6p c+gln L c→gam6p c+glu L c (EC 2.6.1.16), encoded by NP_217953.
- gam1p c D-Glucosamine 1-phosphate ⇌ gam6p c D-Glucosamine 6-phosphate in the cytosol. gam1p c⇌gam6p c (EC 5.4.2.10), encoded by NP_217774 or NP_217958.
- glu L c L-Glutamate + atp c ATP C10H12N5O13P3 → adp c ADP C10H12N5O10P2 + glu5p c L-Glutamate 5-phosphate in the cytosol. atp c+glu L c→adp c+glu5p c (EC 2.7.2.11), encoded by NP_216955.
- glu5p c L-Glutamate 5-phosphate + h c H+ + nadph c Nicotinamide adenine dinucleotide phosphate - reduced → pi c Phosphate + nadp c Nicotinamide adenine dinucleotide phosphate + glu5sa c L-Glutamate 5-semialdehyde in the cytosol. glu5p c+h c+nadph c→glu5sa c+nadp c+pi c (EC 1.2.1.41), encoded by NP_216943.
- pre6b c Precorrin 6B + nadp c Nicotinamide adenine dinucleotide phosphate ⇌ 2 h c H+ + nadph c Nicotinamide adenine dinucleotide phosphate - reduced + pre6a c Precorrin 6A in the cytosol. nadp c+pre6b c⇌2.0h c+nadph c+pre6a c, encoded by NP_216586.
- gdpofuc c GDP-4-oxo-L-fucose + h c H+ + nadph c Nicotinamide adenine dinucleotide phosphate - reduced → nadp c Nicotinamide adenine dinucleotide phosphate + gdpfuc c GDP-L-fucose in the cytosol. gdpofuc c+h c+nadph c→gdpfuc c+nadp c (EC 1.1.1.271), encoded by NP_216028.